Metabolic pathways - Phragmites australis (common reed) (part 4 of 13)
KEGG pathway paua01100
Organism: Phragmites australis (common reed) (Eukaryotes > Plants > Monocots > Grass family)
Derived from the reference map by orthology, which does not show that the pathway is active here.

## C5 isoprenoid biosynthesis, mevalonate pathway (module M00095, complete in this genome)
5. (R)-5-Phosphomevalonate <=> (R)-5-Diphosphomevalonate. ATP + (R)-5-Phosphomevalonate <=> ADP + (R)-5-Diphosphomevalonate (R03245, EC 2.7.4.2). Catalysed by phosphomevalonate kinase: 133912065, 133916505.
6. (R)-5-Diphosphomevalonate <=> Isopentenyl diphosphate. ATP + (R)-5-Diphosphomevalonate <=> ADP + Orthophosphate + Isopentenyl diphosphate + CO2 (R01121, EC 4.1.1.33). Catalysed by diphosphomevalonate decarboxylase: 133909677, 133929417.
7. Isopentenyl diphosphate <=> Dimethylallyl diphosphate. Reaction R01123 (133885919, 133890959, 133892893, 133928885), as in step 8 of module M00096.

## Tryptophan biosynthesis, chorismate => tryptophan (module M00023, complete in this genome)
1. Chorismate <=> Anthranilate. Chorismate + Ammonia <=> Anthranilate + Pyruvate + H2O (R00985, EC 4.1.3.27). Catalysed by anthranilate synthase component I: 133912117, 133915096; anthranilate synthase component II: 133888497, 133915578, 133924367. Alternatively: Chorismate + L-Glutamine <=> Anthranilate + Pyruvate + L-Glutamate (R00986, EC 4.1.3.27). Catalysed by anthranilate synthase component I: 133912117, 133915096; anthranilate synthase component II: 133888497, 133915578, 133924367.
2. Anthranilate <=> N-(5-Phospho-D-ribosyl)anthranilate. N-(5-Phospho-D-ribosyl)anthranilate + Diphosphate <=> Anthranilate + 5-Phospho-alpha-D-ribose 1-diphosphate (R01073, EC 2.4.2.18). Catalysed by anthranilate phosphoribosyltransferase: 133911467.
3. N-(5-Phospho-D-ribosyl)anthranilate <=> 1-(2-Carboxyphenylamino)-1-deoxy-D-ribulose 5-phosphate (R03509, EC 5.3.1.24). Catalysed by phosphoribosylanthranilate isomerase: 133883759, 133917454, 133922309, 133926815.
4. 1-(2-Carboxyphenylamino)-1-deoxy-D-ribulose 5-phosphate <=> Indoleglycerol phosphate. 1-(2-Carboxyphenylamino)-1-deoxy-D-ribulose 5-phosphate <=> Indoleglycerol phosphate + CO2 + H2O (R03508, EC 4.1.1.48). Catalysed by indole-3-glycerol phosphate synthase: 133897566, 133898839, 133902483, 133924387.
5. Indoleglycerol phosphate <=> L-Tryptophan. L-Serine + Indoleglycerol phosphate <=> L-Tryptophan + D-Glyceraldehyde 3-phosphate + H2O (R02722, EC 4.2.1.20). Catalysed by tryptophan synthase alpha chain: 133891329, 133892674, 133913526; tryptophan synthase beta chain: 133896322, 133898418; tryptophan synthase beta chain: 133883401.

## Ornithine biosynthesis, glutamate => ornithine (module M00028, complete in this genome)
1. L-Glutamate <=> N-Acetyl-L-glutamate. Acetyl-CoA + L-Glutamate <=> CoA + N-Acetyl-L-glutamate (R00259, EC 2.3.1.1). Catalysed by glutamate N-acetyltransferase / amino-acid N-acetyltransferase: 133916386; amino-acid N-acetyltransferase: 133890847, 133892312, 133915903.
2. N-Acetyl-L-glutamate <=> N-Acetyl-L-glutamate 5-phosphate. ATP + N-Acetyl-L-glutamate <=> ADP + N-Acetyl-L-glutamate 5-phosphate (R02649, EC 2.7.2.8). Catalysed by acetylglutamate kinase: 133921616, 133924707.
3. N-Acetyl-L-glutamate 5-phosphate <=> N-Acetyl-L-glutamate 5-semialdehyde. N-Acetyl-L-glutamate 5-semialdehyde + Orthophosphate + NADP+ <=> N-Acetyl-L-glutamate 5-phosphate + NADPH + H+ (R03443, EC 1.2.1.38). Catalysed by N-acetyl-gamma-glutamyl-phosphate reductase: 133910673, 133915847.
4. N-Acetyl-L-glutamate 5-semialdehyde <=> N-Acetylornithine. N-Acetylornithine + 2-Oxoglutarate <=> N-Acetyl-L-glutamate 5-semialdehyde + L-Glutamate (R02283, EC 2.6.1.11). Catalysed by acetylornithine aminotransferase: 133928361.
5. N-Acetylornithine <=> L-Ornithine. N-Acetylornithine + H2O <=> Acetate + L-Ornithine (R00669, EC 3.5.1.14, 3.5.1.16). Catalysed by acetylornithine deacetylase: 133921497; aminoacylase: 133895566, 133926453. Alternatively: N-Acetylornithine + L-Glutamate <=> L-Ornithine + N-Acetyl-L-glutamate (R02282, EC 2.3.1.35). Catalysed by glutamate N-acetyltransferase / amino-acid N-acetyltransferase: 133916386.

## Pyrimidine degradation, uracil => beta-alanine, thymine => 3-aminoisobutanoate (module M00046, complete in this genome)
1. Uracil <=> 5,6-Dihydrouracil. 5,6-Dihydrouracil + NADP+ <=> Uracil + NADPH + H+ (R00978, EC 1.3.1.2). Catalysed by dihydropyrimidine dehydrogenase (NADP+): 133921291, 133931441.
2. 5,6-Dihydrouracil <=> 3-Ureidopropionate. 5,6-Dihydrouracil + H2O <=> 3-Ureidopropionate (R02269, EC 3.5.2.2). Catalysed by dihydropyrimidinase: 133922798.
3. 3-Ureidopropionate <=> beta-Alanine. 3-Ureidopropionate + H2O <=> beta-Alanine + CO2 + Ammonia (R00905, EC 3.5.1.6). Catalysed by beta-ureidopropionase: 133892749.
4. New starting compound: Thymine <=> (R)-5,6-Dihydrothymine. (R)-5,6-Dihydrothymine + NADP+ <=> Thymine + NADPH + H+ (R01415, EC 1.3.1.2). Catalysed by dihydropyrimidine dehydrogenase (NADP+): 133921291, 133931441.
5. (R)-5,6-Dihydrothymine <=> (R)-3-Ureidoisobutyrate. (R)-5,6-Dihydrothymine + H2O <=> (R)-3-Ureidoisobutyrate (R03055, EC 3.5.2.2). Catalysed by dihydropyrimidinase: 133922798.
6. (R)-3-Ureidoisobutyrate <=> (R)-3-Amino-2-methylpropanoate. (R)-3-Ureidoisobutyrate + H2O <=> (R)-3-Amino-2-methylpropanoate + CO2 + Ammonia (R04666, EC 3.5.1.6). Catalysed by beta-ureidopropionase: 133892749.

## Citrate cycle, second carbon oxidation, 2-oxoglutarate => oxaloacetate (module M00011, complete in this genome)
1. 2-Oxoglutarate + Enzyme N6-(lipoyl)lysine => [Dihydrolipoyllysine-residue succinyltransferase] S-succinyldihydrolipoyllysine. 2-Oxoglutarate + Thiamin diphosphate <=> 3-Carboxy-1-hydroxypropyl-ThPP + CO2 (R00621, EC 1.2.4.2). Catalysed by 2-oxoglutarate dehydrogenase E1 component: 133888288, 133893466, 133924098. Then: 3-Carboxy-1-hydroxypropyl-ThPP + Enzyme N6-(lipoyl)lysine <=> [Dihydrolipoyllysine-residue succinyltransferase] S-succinyldihydrolipoyllysine + Thiamin diphosphate (R03316, EC 1.2.4.2). Catalysed by 2-oxoglutarate dehydrogenase E1 component: 133888288, 133893466, 133924098. Alternatively: 2-Oxoglutarate + Enzyme N6-(lipoyl)lysine <=> [Dihydrolipoyllysine-residue succinyltransferase] S-succinyldihydrolipoyllysine + CO2 (R01700, EC 1.2.4.2). Catalysed by 2-oxoglutarate dehydrogenase E1 component: 133888288, 133893466, 133924098.
2. [Dihydrolipoyllysine-residue succinyltransferase] S-succinyldihydrolipoyllysine => Succinyl-CoA + Enzyme N6-(dihydrolipoyl)lysine. Succinyl-CoA + Enzyme N6-(dihydrolipoyl)lysine <=> CoA + [Dihydrolipoyllysine-residue succinyltransferase] S-succinyldihydrolipoyllysine (R02570, EC 2.3.1.61). Catalysed by 2-oxoglutarate dehydrogenase E2 component (dihydrolipoamide succinyltransferase): 133888012, 133922089, 133924108.
3. Enzyme N6-(dihydrolipoyl)lysine <=> Enzyme N6-(lipoyl)lysine. Reaction R07618 (133885771, 133900788, 133900902, 133911446, 133911664, 133928489, 133928500), as in step 4 of module M00036.
4. Succinyl-CoA <=> Succinate. GTP + Succinate + CoA <=> GDP + Orthophosphate + Succinyl-CoA (R00432, EC 6.2.1.4). Catalysed by succinyl-CoA synthetase alpha subunit: 133890968, 133893278; succinyl-CoA synthetase beta subunit: 133919341, 133921749. Alternatively: ITP + Succinate + CoA <=> IDP + Orthophosphate + Succinyl-CoA (R00727, EC 6.2.1.4). Catalysed by succinyl-CoA synthetase alpha subunit: 133890968, 133893278; succinyl-CoA synthetase beta subunit: 133919341, 133921749.
5. Succinate <=> Fumarate. Quinone + Succinate <=> Hydroquinone + Fumarate (R02164, EC 1.3.5.1). Catalysed by succinate dehydrogenase (ubiquinone) flavoprotein subunit: 133890585, 133892665; succinate dehydrogenase (ubiquinone) iron-sulfur subunit: 133895407, 133899540, 133902302; succinate dehydrogenase (ubiquinone) cytochrome b560 subunit: 133893459, 133923878.
6. Fumarate <=> (S)-Malate. (S)-Malate <=> Fumarate + H2O (R01082, EC 4.2.1.2). Catalysed by fumarate hydratase, class II: 133912473, 133916140.
7. (S)-Malate <=> Oxaloacetate. (S)-Malate + NAD+ <=> Oxaloacetate + NADH + H+ (R00342, EC 1.1.1.37). Catalysed by malate dehydrogenase: 133903006, 133907287, 133928061; malate dehydrogenase: 133884899, 133893145, 133895433, 133898503, 133904766, 133908379, 133913423, 133915359, 133929459.

## Glyoxylate cycle (module M00012, complete in this genome)
1. Acetyl-CoA + Oxaloacetate <=> Citrate. Reaction R00351 (133918549, 133922367, 133922479), as in step 1 of module M00010.
2. Citrate <=> cis-Aconitate. Reaction R01325 (133888031, 133896343, 133898336, 133899195, 133911536, 133916961), as in step 2 of module M00010.
3. cis-Aconitate <=> Isocitrate. Reaction R01900 (133888031, 133896343, 133898336, 133899195, 133911536, 133916961), as in step 2 of module M00010.
4. Isocitrate <=> Glyoxylate. Isocitrate <=> Succinate + Glyoxylate (R00479, EC 4.1.3.1). Catalysed by isocitrate/methylisocitrate lyase: 133892081.
5. Acetyl-CoA + Glyoxylate <=> (S)-Malate. (S)-Malate + CoA <=> Acetyl-CoA + H2O + Glyoxylate (R00472, EC 2.3.3.9). Catalysed by malate synthase: 133888887.
6. (S)-Malate <=> Oxaloacetate. Reaction R00342 (133903006, 133907287, 133928061, 133884899, 133893145, 133895433, 133898503, 133904766, 133908379, 133913423, 133915359, 133929459), as in step 7 of module M00011.

## C4-dicarboxylic acid cycle, NAD - malic enzyme type (module M00171, complete in this genome)
1. Phosphoenolpyruvate <=> Oxaloacetate. Orthophosphate + Oxaloacetate <=> H2O + Phosphoenolpyruvate + CO2 (R00345, EC 4.1.1.31). Catalysed by phosphoenolpyruvate carboxylase: 133893270, 133895765, 133896800, 133907309, 133918721, 133921178, 133922348, 133926853.
2. Oxaloacetate <=> L-Aspartate. L-Aspartate + 2-Oxoglutarate <=> Oxaloacetate + L-Glutamate (R00355, EC 2.6.1.1). Catalysed by aspartate aminotransferase, chloroplastic: 133920003, 133921012; aspartate aminotransferase, cytoplasmic: 133908794, 133921292; aspartate aminotransferase, mitochondrial: 133918707.
3. L-Aspartate <=> Oxaloacetate. Reaction R00355 (133920003, 133921012, 133908794, 133921292, 133918707), as in step 2 of module M00171.
4. Oxaloacetate <=> (S)-Malate. Reaction R00342 (133903006, 133907287, 133928061, 133884899, 133893145, 133895433, 133898503, 133904766, 133908379, 133913423, 133915359, 133929459), as in step 7 of module M00011.
5. (S)-Malate <=> Pyruvate. (S)-Malate + NAD+ <=> Pyruvate + CO2 + NADH + H+ (R00214, EC 1.1.1.39). Catalysed by malate dehydrogenase (decarboxylating): 133893357, 133903057, 133907115.
6. Pyruvate <=> L-Alanine. L-Alanine + 2-Oxoglutarate <=> Pyruvate + L-Glutamate (R00258, EC 2.6.1.2). Catalysed by alanine transaminase: 133893172, 133903067, 133903482, 133907138, 133907139; glutamate--glyoxylate aminotransferase: 133890036, 133892060.
7. L-Alanine <=> Pyruvate. Reaction R00258 (133893172, 133903067, 133903482, 133907138, 133907139, 133890036, 133892060), as in step 6 of module M00171.
8. Pyruvate <=> Phosphoenolpyruvate. ATP + Pyruvate + Orthophosphate <=> AMP + Phosphoenolpyruvate + Diphosphate (R00206, EC 2.7.9.1). Catalysed by pyruvate, orthophosphate dikinase: 133884212, 133912765.

## Pyrimidine deoxyribonucleotide biosynthesis, UDP => dTTP (module M00938, complete in this genome)
1. UDP <=> dUDP. Reaction R02018 (133926322, 133930789, 133926631, 133930502), as in step 7 of module M00053.
2. dUDP <=> dUTP. Reaction R02331 (133885074, 133891089, 133893186, 133903428, 133906557, 133907901), as in step 8 of module M00053.
3. dUTP <=> dUMP. dUTP + H2O <=> dUMP + Diphosphate (R02100, EC 3.6.1.23). Catalysed by dUTP diphosphatase: 133914204.
4. dUMP <=> dTMP. dUMP + 5,10-Methylenetetrahydrofolate <=> Dihydrofolate + dTMP (R02101, EC 2.1.1.45). Catalysed by dihydrofolate reductase / thymidylate synthase: 133886948, 133900423.
5. dTMP <=> dTDP. ATP + dTMP <=> ADP + dTDP (R02094, EC 2.7.4.9). Catalysed by dTMP kinase: 133891124, 133892834.
6. dTDP <=> dTTP. ATP + dTDP <=> ADP + dTTP (R02093, EC 2.7.4.6). Catalysed by nucleoside-diphosphate kinase: 133885074, 133891089, 133893186, 133903428, 133906557, 133907901.

## Thiamine biosynthesis, plants, AIR (+ NAD+) => TMP/thiamine/TPP (module M00897, complete in this genome)
1. Glycine + NAD+ <=> ADP-5-ethyl-4-methylthiazole-2-carboxylate. NAD+ + Glycine + [Protein]-L-cysteine <=> ADP-5-ethyl-4-methylthiazole-2-carboxylate + Nicotinamide + [Protein]-dehydroalanine + 3 H2O (R10685, EC 2.4.2.60). Catalysed by cysteine-dependent adenosine diphosphate thiazole synthase: 133888037.
2. ADP-5-ethyl-4-methylthiazole-2-carboxylate <=> 2-(2-Carboxy-4-methylthiazol-5-yl)ethyl phosphate. Reaction R10711. No gene is listed for this step.
3. New starting compound: Aminoimidazole ribotide <=> 4-Amino-2-methyl-5-(phosphooxymethyl)pyrimidine. Aminoimidazole ribotide + S-Adenosyl-L-methionine <=> 4-Amino-2-methyl-5-(phosphooxymethyl)pyrimidine + 5'-Deoxyadenosine + L-Methionine + Formate + CO (R03472, EC 4.1.99.17). Catalysed by phosphomethylpyrimidine synthase: 133915720.
4. 4-Amino-2-methyl-5-(phosphooxymethyl)pyrimidine <=> 4-Amino-5-hydroxymethyl-2-methylpyrimidine diphosphate. ATP + 4-Amino-2-methyl-5-(phosphooxymethyl)pyrimidine <=> ADP + 4-Amino-5-hydroxymethyl-2-methylpyrimidine diphosphate (R04509, EC 2.7.4.7). Catalysed by hydroxymethylpyrimidine kinase / phosphomethylpyrimidine kinase / thiamine-phosphate diphosphorylase: 133904934.
5. 4-Amino-5-hydroxymethyl-2-methylpyrimidine diphosphate + 2-(2-Carboxy-4-methylthiazol-5-yl)ethyl phosphate <=> Thiamin monophosphate. 4-Amino-5-hydroxymethyl-2-methylpyrimidine diphosphate + 2-(2-Carboxy-4-methylthiazol-5-yl)ethyl phosphate <=> Thiamin monophosphate + Diphosphate + CO2 (R10712, EC 2.5.1.3). Catalysed by hydroxymethylpyrimidine kinase / phosphomethylpyrimidine kinase / thiamine-phosphate diphosphorylase: 133904934.
6. Thiamin monophosphate <=> Thiamine. Thiamin monophosphate + H2O <=> Thiamine + Orthophosphate (R02135, EC 3.1.3.100). Catalysed by ribosome biogenesis GTPase / thiamine phosphate phosphatase: 133888654; thiamine phosphate phosphatase / amino-HMP aminohydrolase: 133896372, 133898888.
7. Thiamine <=> Thiamin diphosphate. ATP + Thiamine <=> AMP + Thiamin diphosphate (R00619, EC 2.7.6.2). Catalysed by thiamine pyrophosphokinase: 133901218, 133909540, 133928140, 133928769.

## Guanine ribonucleotide biosynthesis, IMP => GDP,GTP (module M00050, complete in this genome)
1. IMP <=> Xanthosine 5'-phosphate. IMP + NAD+ + H2O <=> Xanthosine 5'-phosphate + NADH + H+ (R01130, EC 1.1.1.205). Catalysed by IMP dehydrogenase: 133913448, 133915321.
2. Xanthosine 5'-phosphate <=> GMP. ATP + Xanthosine 5'-phosphate + Ammonia <=> AMP + Diphosphate + GMP (R01230, EC 6.3.5.2). Catalysed by GMP synthase (glutamine-hydrolysing): 133895562, 133899214. Alternatively: ATP + Xanthosine 5'-phosphate + L-Glutamine + H2O <=> AMP + Diphosphate + GMP + L-Glutamate (R01231, EC 6.3.5.2). Catalysed by GMP synthase (glutamine-hydrolysing): 133895562, 133899214.
3. GMP <=> GDP. ATP + GMP <=> ADP + GDP (R00332, EC 2.7.4.8). Catalysed by guanylate kinase: 133905830, 133912389.
4. GDP <=> GTP. ATP + GDP <=> ADP + GTP (R00330, EC 2.7.4.6). Catalysed by nucleoside-diphosphate kinase: 133885074, 133891089, 133893186, 133903428, 133906557, 133907901.

## Pyrimidine ribonucleotide biosynthesis, UMP => UDP/UTP,CDP/CTP (module M00052, complete in this genome)
1. UMP <=> UDP. ATP + UMP <=> ADP + UDP (R00158, EC 2.7.4.14, 2.7.4.22). Catalysed by uridylate kinase: 133909668, 133929337; UMP-CMP kinase: 133889258, 133919929, 133921087, 133923816, 133926540, 133929080.
2. UDP <=> UTP. ATP + UDP <=> ADP + UTP (R00156, EC 2.7.4.6). Catalysed by nucleoside-diphosphate kinase: 133885074, 133891089, 133893186, 133903428, 133906557, 133907901.
3. UTP <=> CTP. ATP + UTP + Ammonia <=> ADP + Orthophosphate + CTP (R00571, EC 6.3.4.2). Catalysed by CTP synthase: 133884890, 133905470, 133906533, 133907458, 133908389, 133915864, 133916924, 133929463. Alternatively: ATP + UTP + L-Glutamine + H2O <=> ADP + Orthophosphate + CTP + L-Glutamate (R00573, EC 6.3.4.2). Catalysed by CTP synthase: 133884890, 133905470, 133906533, 133907458, 133908389, 133915864, 133916924, 133929463.
4. CTP <=> CDP. ATP + CDP <=> ADP + CTP (R00570, EC 2.7.4.6). Catalysed by nucleoside-diphosphate kinase: 133885074, 133891089, 133893186, 133903428, 133906557, 133907901.

## Flavanone biosynthesis, phenylalanine => naringenin (module M00137, complete in this genome)
1. L-Phenylalanine <=> trans-Cinnamate. Reaction R00697 (133888715, 133919355, 133919356, 133921730, 133921731, 133921732, 133924592, 133919354, 133921733), as in step 1 of module M00039.
2. trans-Cinnamate <=> 4-Coumarate. Reaction R02253 (133884488, 133918922, 133923336, 133928677), as in step 2 of module M00039.
3. 4-Coumarate <=> p-Coumaroyl-CoA. Reaction R01616 (133883411, 133886704, 133889259, 133899341, 133899620, 133903838, 133906969, 133909393, 133912596, 133912784, 133916902, 133918475, 133921471, 133922563, 133927154), as in step 4 of module M00039.
4. p-Coumaroyl-CoA <=> Naringenin chalcone. p-Coumaroyl-CoA + 3 Malonyl-CoA <=> Naringenin chalcone + 4 CoA + 3 CO2 (R01613, EC 2.3.1.74). Catalysed by chalcone synthase: 133886745, 133900095, 133907041, 133907042.
5. Naringenin chalcone <=> Naringenin. Naringenin <=> Naringenin chalcone (R02446, EC 5.5.1.6). Catalysed by chalcone isomerase: 133886127, 133905343, 133906561, 133913649, 133915140.

## Tyrosine degradation, tyrosine => homogentisate (module M00044, complete in this genome)
1. L-Tyrosine <=> 3-(4-Hydroxyphenyl)pyruvate. L-Tyrosine + 2-Oxoglutarate <=> 3-(4-Hydroxyphenyl)pyruvate + L-Glutamate (R00734, EC 2.6.1.1, 2.6.1.5, 2.6.1.9). Catalysed by aspartate aminotransferase, chloroplastic: 133920003, 133921012; tyrosine aminotransferase: 133887289, 133887358, 133900080, 133900356, 133918830; histidinol-phosphate aminotransferase: 133919647, 133921407; aspartate aminotransferase, cytoplasmic: 133908794, 133921292; aspartate aminotransferase, mitochondrial: 133918707; bifunctional aspartate aminotransferase and glutamate/aspartate-prephenate aminotransferase: 133885701, 133928939.
2. 3-(4-Hydroxyphenyl)pyruvate <=> Homogentisate. 3-(4-Hydroxyphenyl)pyruvate + Oxygen <=> Homogentisate + CO2 (R02521, EC 1.13.11.27). Catalysed by 4-hydroxyphenylpyruvate dioxygenase: 133918428, 133922614.
3. Homogentisate <=> 4-Maleylacetoacetate. Homogentisate + Oxygen <=> 4-Maleylacetoacetate (R02519, EC 1.13.11.5). Catalysed by homogentisate 1,2-dioxygenase: 133926070.
4. 4-Maleylacetoacetate <=> 4-Fumarylacetoacetate (R03181, EC 5.2.1.2). Catalysed by maleylacetoacetate isomerase: 133904869, 133906391, 133919109, 133921942.
5. 4-Fumarylacetoacetate <=> Acetoacetate + Fumarate. Acetoacetate + Fumarate <=> 4-Fumarylacetoacetate + H2O (R01364, EC 3.7.1.2). Catalysed by fumarylacetoacetase: 133918566, 133922462.

## NAD biosynthesis, aspartate => quinolinate => NAD (module M00115, complete in this genome)
1. L-Aspartate <=> Iminoaspartate. L-Aspartate + Oxygen <=> Iminoaspartate + Hydrogen peroxide (R00481, EC 1.4.3.16). Catalysed by L-aspartate oxidase: 133922713.
2. Iminoaspartate <=> Quinolinate. Quinolinate + 2 H2O + Orthophosphate <=> Iminoaspartate + Glycerone phosphate (R04292, EC 2.5.1.72). Catalysed by quinolinate synthase: 133904405.
3. Quinolinate <=> Nicotinate D-ribonucleotide. Nicotinate D-ribonucleotide + Diphosphate + CO2 <=> Quinolinate + 5-Phospho-alpha-D-ribose 1-diphosphate (R03348, EC 2.4.2.19). Catalysed by nicotinate-nucleotide pyrophosphorylase (carboxylating): 133901274.
4. Nicotinate D-ribonucleotide <=> Deamino-NAD+. ATP + Nicotinate D-ribonucleotide <=> Diphosphate + Deamino-NAD+ (R03005, EC 2.7.7.1, 2.7.7.18). Catalysed by nicotinamide mononucleotide adenylyltransferase: 133920078, 133920945.
5. Deamino-NAD+ <=> NAD+. ATP + Deamino-NAD+ + L-Glutamine + H2O <=> AMP + Diphosphate + NAD+ + L-Glutamate (R00257, EC 6.3.5.1). Catalysed by NAD+ synthase (glutamine-hydrolysing): 133890001.

## Cyanogenic glycoside biosynthesis, tyrosine => dhurrin (module M00369, complete in this genome)
1. L-Tyrosine <=> N-Hydroxy-L-tyrosine. L-Tyrosine + Oxygen + [Reduced NADPH---hemoprotein reductase] <=> N-Hydroxy-L-tyrosine + [Oxidized NADPH---hemoprotein reductase] + H2O (R00730, EC 1.14.14.36). Catalysed by tyrosine N-monooxygenase: 133915009.
2. N-Hydroxy-L-tyrosine <=> N,N-Dihydroxy-L-tyrosine. N-Hydroxy-L-tyrosine + Oxygen + [Reduced NADPH---hemoprotein reductase] <=> N,N-Dihydroxy-L-tyrosine + [Oxidized NADPH---hemoprotein reductase] + H2O (R04460, EC 1.14.14.36). Catalysed by tyrosine N-monooxygenase: 133915009.
3. N,N-Dihydroxy-L-tyrosine <=> (E)-4-Hydroxyphenylacetaldoxime. N,N-Dihydroxy-L-tyrosine <=> (E)-4-Hydroxyphenylacetaldehyde oxime + CO2 + H2O (R07190, EC 1.14.14.36). Catalysed by tyrosine N-monooxygenase: 133915009.
4. (E)-4-Hydroxyphenylacetaldoxime <=> (S)-4-Hydroxymandelonitrile. (E)-4-Hydroxyphenylacetaldehyde oxime + [Reduced NADPH---hemoprotein reductase] + Oxygen <=> (S)-4-Hydroxymandelonitrile + [Oxidized NADPH---hemoprotein reductase] + 2 H2O (R05728, EC 1.14.14.37). Catalysed by 4-hydroxyphenylacetaldehyde oxime monooxygenase: 133913782, 133915007, 133915008.
5. (S)-4-Hydroxymandelonitrile <=> Dhurrin. UDP-glucose + (S)-4-Hydroxymandelonitrile <=> UDP + Dhurrin (R04296, EC 2.4.1.85). Catalysed by cyanohydrin beta-glucosyltransferase: 133888185, 133893504.

## Coenzyme A biosynthesis, pantothenate => CoA (module M00120, complete in this genome)
1. Pantothenate <=> D-4'-Phosphopantothenate. ATP + Pantothenate <=> ADP + D-4'-Phosphopantothenate (R03018, EC 2.7.1.33). Catalysed by type II pantothenate kinase: 133926472.
2. D-4'-Phosphopantothenate <=> (R)-4'-Phosphopantothenoyl-L-cysteine. ATP + D-4'-Phosphopantothenate + L-Cysteine <=> AMP + Diphosphate + (R)-4'-Phosphopantothenoyl-L-cysteine (R04230, EC 6.3.2.51). Catalysed by phosphopantothenate---cysteine ligase (ATP): 133895850, 133898467, 133919143.
3. (R)-4'-Phosphopantothenoyl-L-cysteine <=> Pantetheine 4'-phosphate. (R)-4'-Phosphopantothenoyl-L-cysteine <=> Pantetheine 4'-phosphate + CO2 (R03269, EC 4.1.1.36). Catalysed by phosphopantothenoylcysteine decarboxylase: 133930687.
4. Pantetheine 4'-phosphate <=> Dephospho-CoA. ATP + Pantetheine 4'-phosphate <=> Diphosphate + Dephospho-CoA (R03035, EC 2.7.7.3). Catalysed by pantetheine-phosphate adenylyltransferase: 133891350, 133893485.
5. Dephospho-CoA <=> CoA. ATP + Dephospho-CoA <=> ADP + CoA (R00130, EC 2.7.1.24). Catalysed by dephospho-CoA kinase: 133901287, 133912031.

## Biotin biosynthesis, pimeloyl-ACP/CoA => biotin (module M00123, complete in this genome)
1. Pimeloyl-[acyl-carrier protein] <=> 8-Amino-7-oxononanoate. Pimeloyl-[acyl-carrier protein] + L-Alanine <=> 8-Amino-7-oxononanoate + Acyl-carrier protein + CO2 (R10124, EC 2.3.1.47). Catalysed by 8-amino-7-oxononanoate synthase: 133902916, 133907968.
2. New starting compound: Pimeloyl-CoA <=> 8-Amino-7-oxononanoate. Pimeloyl-CoA + L-Alanine <=> 8-Amino-7-oxononanoate + CoA + CO2 (R03210, EC 2.3.1.47). Catalysed by 8-amino-7-oxononanoate synthase: 133902916, 133907968.
3. 8-Amino-7-oxononanoate <=> 7,8-Diaminononanoate. S-Adenosyl-L-methionine + 8-Amino-7-oxononanoate <=> S-Adenosyl-4-methylthio-2-oxobutanoate + 7,8-Diaminononanoate (R03231, EC 2.6.1.62). Catalysed by bifunctional dethiobiotin synthetase / spermidine---8-amino-7-oxononanoate transaminase: 133899473.
4. 7,8-Diaminononanoate <=> Dethiobiotin. ATP + 7,8-Diaminononanoate + CO2 <=> ADP + Orthophosphate + Dethiobiotin (R03182, EC 6.3.3.3). Catalysed by bifunctional dethiobiotin synthetase / spermidine---8-amino-7-oxononanoate transaminase: 133899473.
5. Dethiobiotin <=> Biotin. Dethiobiotin + Sulfur donor + 2 S-Adenosyl-L-methionine + 2 e- + 2 H+ <=> Biotin + 2 L-Methionine + 2 5'-Deoxyadenosine (R01078, EC 2.8.1.6). Catalysed by biotin synthase: 133896509, 133899371.

## Sphingosine biosynthesis (module M00099, complete in this genome)
1. Palmitoyl-CoA <=> 3-Dehydrosphinganine. Palmitoyl-CoA + L-Serine <=> 3-Dehydrosphinganine + CoA + CO2 (R01281, EC 2.3.1.50). Catalysed by serine palmitoyltransferase: 133886878, 133900531, 133909527, 133912063, 133916506.
2. 3-Dehydrosphinganine <=> Sphinganine. Sphinganine + NADP+ <=> 3-Dehydrosphinganine + NADPH + H+ (R02978, EC 1.1.1.102). Catalysed by 3-dehydrosphinganine reductase: 133919602, 133921442.
3. Sphinganine <=> Dihydroceramide. Acyl-CoA + Sphinganine <=> CoA + Dihydroceramide (R06517, EC 2.3.1.291, 2.3.1.297). Catalysed by very-long-chain ceramide synthase: 133897314, 133901166, 133919173, 133919712, 133921324, 133921881; ceramide synthase: 133912115, 133916467.
4. Dihydroceramide <=> N-Acylsphingosine. Dihydroceramide + 2 Ferrocytochrome b5 + Oxygen + 2 H+ <=> N-Acylsphingosine + 2 Ferricytochrome b5 + 2 H2O (R06519, EC 1.14.19.17). Catalysed by sphingolipid 4-desaturase/C4-monooxygenase: 133887997.
5. N-Acylsphingosine <=> Sphingosine. N-Acylsphingosine + H2O <=> Fatty acid + Sphingosine (R01494, EC 3.5.1.23). Catalysed by neutral ceramidase: 133908087, 133916166.

## N-glycan precursor trimming (module M00073, complete in this genome)
1. (Glc)3 (GlcNAc)2 (Man)9 (Asn)1 <=> (Glc)2 (GlcNAc)2 (Man)9 (Asn)1. H2O + G00009 <=> beta-D-Glucose + G00171 (R05979, EC 3.2.1.106). Catalysed by mannosyl-oligosaccharide glucosidase: 133927452.
2. (Glc)2 (GlcNAc)2 (Man)9 (Asn)1 <=> (Glc)1 (GlcNAc)2 (Man)9 (Asn)1. H2O + G00171 <=> D-Glucose + G00010 (R05980, EC 3.2.1.207). Catalysed by mannosyl-oligosaccharide alpha-1,3-glucosidase: 133911914, 133916637.
3. (Glc)1 (GlcNAc)2 (Man)9 (Asn)1 <=> (GlcNAc)2 (Man)9 (Asn)1. H2O + G00010 <=> D-Glucose + G00011 (R05981, EC 3.2.1.207). Catalysed by mannosyl-oligosaccharide alpha-1,3-glucosidase: 133911914, 133916637.
4. (GlcNAc)2 (Man)9 (Asn)1 <=> (GlcNAc)2 (Man)8 (Asn)1. H2O + G00011 <=> D-Mannose + G10694 (R06722, EC 3.2.1.209). Catalysed by endoplasmic reticulum Man9GlcNAc2 1,2-alpha-mannosidase: 133884689.
5. (GlcNAc)2 (Man)8 (Asn)1 <=> (GlcNAc)2 (Man)5 (Asn)1. G10694 + 3 H2O <=> G00012 + 3 D-Mannose (R12479, EC 3.2.1.113). Catalysed by mannosyl-oligosaccharide alpha-1,2-mannosidase: 133888181, 133895876, 133924924.

## Glycogen biosynthesis, glucose-1P => glycogen/starch (module M00854, complete in this genome)
1. D-Glucose 1-phosphate <=> UDP-glucose. UTP + D-Glucose 1-phosphate <=> Diphosphate + UDP-glucose (R00289, EC 2.7.7.64, 2.7.7.9). Catalysed by UTP--glucose-1-phosphate uridylyltransferase: 133897092, 133901273, 133922824; UDP-sugar pyrophosphorylase: 133927331, 133931365; UTP---glucose-1-phosphate uridylyltransferase: 133884476.
2. UDP-glucose <=> Amylose. UDP-glucose + Amylose <=> UDP + Amylose (R00292, EC 2.4.1.242). Catalysed by granule-bound starch synthase: 133892799, 133926174, 133930922.
3. From the substrate of step 1: D-Glucose 1-phosphate <=> ADP-glucose. ATP + D-Glucose 1-phosphate <=> Diphosphate + ADP-glucose (R00948, EC 2.7.7.27). Catalysed by glucose-1-phosphate adenylyltransferase: 133884936, 133888878, 133891455, 133895267, 133897820, 133898917, 133913248, 133915510.
4. ADP-glucose <=> Amylose. ADP-glucose + Amylose <=> ADP + Amylose (R02421, EC 2.4.1.21, 2.4.1.242). Catalysed by starch synthase: 133884722, 133895684, 133903339, 133907037, 133916835, 133919785, 133921249, 133925027, 133926292, 133927583, 133929294, 133930580; granule-bound starch synthase: 133892799, 133926174, 133930922.
5. Amylose <=> Starch (R02110, EC 2.4.1.18). Catalysed by 1,4-alpha-glucan branching enzyme: 133888438, 133919022, 133922051, 133924164, 133926700, 133927421, 133931214.

## Molybdenum cofactor biosynthesis, GTP => molybdenum cofactor (module M00880, complete in this genome)
1. GTP <=> (8S)-3',8-Cyclo-7,8-dihydroguanosine 5'-triphosphate. GTP + S-Adenosyl-L-methionine + Reduced acceptor <=> (8S)-3',8-Cyclo-7,8-dihydroguanosine 5'-triphosphate + 5'-Deoxyadenosine + L-Methionine + Acceptor (R09394, EC 4.1.99.22). Catalysed by GTP 3',8-cyclase: 133895529.
2. (8S)-3',8-Cyclo-7,8-dihydroguanosine 5'-triphosphate <=> Precursor Z. (8S)-3',8-Cyclo-7,8-dihydroguanosine 5'-triphosphate + H2O <=> Precursor Z + Diphosphate (R11372, EC 4.6.1.17). Catalysed by cyclic pyranopterin monophosphate synthase: 133888766, 133924355.
3. Precursor Z <=> Molybdopterin. Precursor Z + 2 Thiocarboxy-[sulfur-carrier protein] <=> Molybdopterin + 2 Sulfur-carrier protein (R09395, EC 2.8.1.12). Catalysed by molybdopterin synthase catalytic subunit: 133922685.
4. Molybdopterin <=> Adenylated molybdopterin. ATP + Molybdopterin <=> Diphosphate + Adenylated molybdopterin (R09726, EC 2.7.7.75). Catalysed by gephyrin: 133888222.
5. Adenylated molybdopterin <=> Molybdoenzyme molybdenum cofactor. Adenylated molybdopterin + Molybdate <=> Molybdoenzyme molybdenum cofactor + AMP + H2O (R09735, EC 2.10.1.1). Catalysed by gephyrin: 133888222.

## Adenine ribonucleotide biosynthesis, IMP => ADP,ATP (module M00049, complete in this genome)
1. IMP <=> N6-(1,2-Dicarboxyethyl)-AMP. GTP + IMP + L-Aspartate <=> GDP + Orthophosphate + N6-(1,2-Dicarboxyethyl)-AMP (R01135, EC 6.3.4.4). Catalysed by adenylosuccinate synthase: 133911708, 133915662, 133916754.
2. N6-(1,2-Dicarboxyethyl)-AMP <=> AMP. N6-(1,2-Dicarboxyethyl)-AMP <=> Fumarate + AMP (R01083, EC 4.3.2.2). Catalysed by adenylosuccinate lyase: 133912369, 133916231.
3. AMP <=> ADP. ATP + AMP <=> 2 ADP (R00127, EC 2.7.4.3). Catalysed by adenylate kinase: 133887036, 133889377, 133895913, 133896363, 133898302, 133899588, 133899740, 133904976, 133906575, 133911503, 133925216; adenylate kinase: 133892789.
4. ADP <=> ATP. ATP + NDP <=> ADP + Nucleoside triphosphate (R00331, EC 2.7.4.6). Catalysed by nucleoside-diphosphate kinase: 133885074, 133891089, 133893186, 133903428, 133906557, 133907901.

## C1-unit interconversion, prokaryotes (module M00140, complete in this genome)
1. Tetrahydrofolate <=> 5,10-Methylenetetrahydrofolate. 5,10-Methylenetetrahydrofolate + Glycine + H2O <=> Tetrahydrofolate + L-Serine (R00945, EC 2.1.2.1). Catalysed by glycine hydroxymethyltransferase: 133900084, 133906296, 133909279, 133913266, 133915489, 133925504.
2. 5,10-Methylenetetrahydrofolate <=> 5,10-Methenyltetrahydrofolate. 5,10-Methylenetetrahydrofolate + NADP+ <=> 5,10-Methenyltetrahydrofolate + NADPH (R01220, EC 1.5.1.5). Catalysed by methylenetetrahydrofolate dehydrogenase (NADP+) / methenyltetrahydrofolate cyclohydrolase: 133884372, 133901595, 133918247, 133922807, 133928458.
3. 5,10-Methenyltetrahydrofolate <=> 10-Formyltetrahydrofolate. 5,10-Methenyltetrahydrofolate + H2O <=> 10-Formyltetrahydrofolate + H+ (R01655, EC 3.5.4.9). Catalysed by methylenetetrahydrofolate dehydrogenase (NADP+) / methenyltetrahydrofolate cyclohydrolase: 133884372, 133901595, 133918247, 133922807, 133928458.
4. 10-Formyltetrahydrofolate <=> Tetrahydrofolate. Tetrahydrofolate + Formate + ATP <=> ADP + Orthophosphate + 10-Formyltetrahydrofolate (R00943, EC 6.3.4.3). Catalysed by formate--tetrahydrofolate ligase: 133897273, 133901610.

## Abscisic acid biosynthesis, plants, 9'-cis-neoxanthin/9-cis-violaxanthin => abscisic acid (module M00372, complete in this genome)
1. 9'-cis-Neoxanthin <=> Xanthoxin. 9'-cis-Neoxanthin + Oxygen <=> Xanthoxin + C25-Allenic-apo-aldehyde (R06952, EC 1.13.11.51). Catalysed by 9-cis-epoxycarotenoid dioxygenase: 133891532, 133891902, 133905548, 133905686, 133912946, 133915803, 133919609, 133919613.
2. New starting compound: 9-cis-Violaxanthin <=> Xanthoxin. 9-cis-Violaxanthin + Oxygen <=> Xanthoxin + C25-Epoxy-apo-aldehyde (R06953, EC 1.13.11.51). Catalysed by 9-cis-epoxycarotenoid dioxygenase: 133891532, 133891902, 133905548, 133905686, 133912946, 133915803, 133919609, 133919613.
3. Xanthoxin <=> Abscisic aldehyde. Xanthoxin + NAD+ <=> Abscisic aldehyde + NADH + H+ (R06954, EC 1.1.1.288). Catalysed by xanthoxin dehydrogenase: 133915179.
4. Abscisic aldehyde <=> Abscisate. Abscisic aldehyde + H2O + Oxygen <=> Abscisate + Hydrogen peroxide (R06957, EC 1.2.3.14). Catalysed by abscisic-aldehyde oxidase: 133890497, 133890932, 133893701, 133928506.

## C4-dicarboxylic acid cycle, NADP - malic enzyme type (module M00172, complete in this genome)
1. Phosphoenolpyruvate <=> Oxaloacetate. Reaction R00345 (133893270, 133895765, 133896800, 133907309, 133918721, 133921178, 133922348, 133926853), as in step 1 of module M00171.
2. Oxaloacetate <=> (S)-Malate. (S)-Malate + NADP+ <=> Oxaloacetate + NADPH + H+ (R00343, EC 1.1.1.82). Catalysed by malate dehydrogenase (NADP+): 133895341, 133898393, 133902510.
3. (S)-Malate <=> Pyruvate + CO2. (S)-Malate + NADP+ <=> Pyruvate + CO2 + NADPH + H+ (R00216, EC 1.1.1.40). Catalysed by malate dehydrogenase (oxaloacetate-decarboxylating)(NADP+): 133885242, 133898309, 133910705, 133919597, 133928570.
4. Pyruvate <=> Phosphoenolpyruvate. Reaction R00206 (133884212, 133912765), as in step 8 of module M00171.

## Glycine cleavage system (module M00621, complete in this genome)
1. Glycine + Lipoylprotein <=> [Protein]-S8-aminomethyldihydrolipoyllysine + CO2 (R03425, EC 1.4.4.2). Catalysed by glycine cleavage system P protein (glycine dehydrogenase): 133908589, 133919139.
2. [Protein]-S8-aminomethyldihydrolipoyllysine + Tetrahydrofolate <=> Dihydrolipoylprotein + 5,10-Methylenetetrahydrofolate + Ammonia (R04125, EC 2.1.2.10). Catalysed by glycine cleavage system T protein (aminomethyltransferase): 133888591, 133925024.
3. Dihydrolipoylprotein <=> Lipoylprotein. Dihydrolipoylprotein + NAD+ <=> Lipoylprotein + NADH + H+ (R03815, EC 1.8.1.4). Catalysed by dihydrolipoyl dehydrogenase: 133885771, 133900788, 133900902, 133911446, 133911664, 133928489, 133928500.
4. From the substrate of step 2: Glycine + Tetrahydrofolate <=> Ammonia + 5,10-Methylenetetrahydrofolate. Glycine + Tetrahydrofolate + NAD+ <=> 5,10-Methylenetetrahydrofolate + Ammonia + CO2 + NADH + H+ (R01221, EC 1.4.1.27). Catalysed by glycine cleavage system P protein (glycine dehydrogenase): 133908589, 133919139; dihydrolipoyl dehydrogenase: 133885771, 133900788, 133900902, 133911446, 133911664, 133928489, 133928500; glycine cleavage system T protein (aminomethyltransferase): 133888591, 133925024; glycine cleavage system H protein: 133918442.

## Leucine biosynthesis, 2-oxoisovalerate => 2-oxoisocaproate (module M00432, complete in this genome)
1. 3-Methyl-2-oxobutanoic acid + Acetyl-CoA <=> alpha-Isopropylmalate. alpha-Isopropylmalate + CoA <=> Acetyl-CoA + 3-Methyl-2-oxobutanoic acid + H2O (R01213, EC 2.3.3.13). Catalysed by 2-isopropylmalate synthase: 133886812, 133900431, 133904851.
